Lysine biosynthesis in Prevotella albensis DSM 11370 JCM 12258
Subsystem of EMBL GEMs Prevotella albensis DSM 11370 JCM 12258, a genome-scale metabolic model of Prevotella albensis DSM 11370 JCM 12258. It holds 4 reactions and 3 genes.
The model file names no subsystems; reactions are grouped by the subsystem or pathway that their identifiers have in BiGG, VMH, KEGG or MetaCyc, so a group may be only a fragment of its pathway.

1. Dihydrodipicolinate reductase (NADH) reversible (DHDPRx_r), EC 1.3.1.26
   2,3-Dihydrodipicolinate + H+ + Nicotinamide adenine dinucleotide - reduced ⇌ Nicotinamide adenine dinucleotide + 2,3,4,5-Tetrahydrodipicolinate  (cytosol)
   Genes: WP_024990171.1

2. L-2,3,4,5-tetrahydrodipicolinate N2-acetyltransferase (THPAT), EC 2.3.1.89
   Acetyl-CoA + H2O + 2,3,4,5-Tetrahydrodipicolinate → Coenzyme A + N-Acetyl-L-2-amino-6-oxopimelate  (cytosol)
   Genes: WP_036886243.1

3. E N-acetyl-L,L-diaminopimelate aminotransferase (ADAPAT), EC 2.6.1.-
   L-Glutamate + N-Acetyl-L-2-amino-6-oxopimelate ⇌ 2-Oxoglutarate + N6-Acetyl-LL-2,6-diaminoheptanedioate  (cytosol)
   Genes: WP_024990455.1

4. N-acetyl-L,L-diaminopimelate deacetylase (DAPDA), EC 3.5.1.47
   H2O + N6-Acetyl-LL-2,6-diaminoheptanedioate ⇌ LL-2,6-Diaminoheptanedioate + Acetate  (cytosol)